partial TCA cycle (obligate autotrophs) in an organism or community that the file does not name
Subsystem of filtered-Reactions.tbl (DriesClose/Validation-PaRMMoSaHN), a genome-scale metabolic model of an organism or community that the file does not name. It holds 14 reactions and 2 genes.

1. citrate hydroxymutase, EC 4.2.1.3, 4.2.1.4
   Citrate <-> Isocitrate  (cytosol)
   Genes: MAHDIM_03775

2. Isocitrate:NADP+ oxidoreductase (decarboxylating), EC 1.1.1.42
   NADP + Isocitrate -> CO2 + 2-Oxoglutarate + NADPH  (cytosol)
   Genes: MAHDIM_03780

3. Isocitrate:NADP+ oxidoreductase (decarboxylating), EC 1.1.1.42
   NADP + Isocitrate <-> H+ + NADPH + Oxalosuccinate  (cytosol)
   Genes: MAHDIM_03780

4. oxalosuccinate carboxy-lyase (2-oxoglutarate-forming), EC 1.1.1.42
   H+ + Oxalosuccinate -> CO2 + 2-Oxoglutarate  (cytosol)
   Genes: MAHDIM_03780

5. Isocitrate:NADP+ oxidoreductase, EC 1.1.1.42
   NADP + D-threo-Isocitric acid <-> H+ + NADPH + Oxalosuccinate  (cytosol)
   Genes: MAHDIM_03780

6. Isocitrate:NADP+ oxidoreductase, EC 1.1.1.42
   NADP + D-erythro-Isocitric acid <-> H+ + NADPH + Oxalosuccinate  (cytosol)
   Genes: MAHDIM_03780

7. isocitrate hydro-lyase (cis-aconitate-forming), EC 4.2.1.3, 4.2.1.4
   Isocitrate <-> H2O + cis-Aconitate  (cytosol)
   Genes: MAHDIM_03775

8. citrate hydro-lyase (cis-aconitate-forming), EC 4.2.1.3, 4.2.1.4
   Citrate <-> H2O + cis-Aconitate  (cytosol)
   Genes: MAHDIM_03775

9. isocitrate hydro-lyase (cis-aconitate-forming), EC 4.2.1.3, 4.2.1.4
   D-threo-Isocitric acid <-> H2O + cis-Aconitate  (cytosol)
   Genes: MAHDIM_03775

10. isocitrate hydro-lyase (cis-aconitate-forming), EC 4.2.1.3, 4.2.1.4
   D-erythro-Isocitric acid <-> H2O + cis-Aconitate  (cytosol)
   Genes: MAHDIM_03775

11. citrate hydroxymutase, EC 4.2.1.3, 4.2.1.4
   Citrate <-> D-threo-Isocitric acid  (cytosol)
   Genes: MAHDIM_03775

12. Isocitrate:NADP+ oxidoreductase (decarboxylating), EC 1.1.1.42
   NADP + D-threo-Isocitric acid -> CO2 + 2-Oxoglutarate + NADPH  (cytosol)
   Genes: MAHDIM_03780

13. citrate hydroxymutase, EC 4.2.1.3, 4.2.1.4
   Citrate <-> D-erythro-Isocitric acid  (cytosol)
   Genes: MAHDIM_03775

14. Isocitrate:NADP+ oxidoreductase (decarboxylating), EC 1.1.1.42
   NADP + D-erythro-Isocitric acid -> CO2 + 2-Oxoglutarate + NADPH  (cytosol)
   Genes: MAHDIM_03780